DNA replication - Mycobacterium tuberculosis Erdman = ATCC 35801
KEGG pathway mtn03030
Organism: Mycobacterium tuberculosis Erdman = ATCC 35801 (Prokaryotes > Bacteria > Actinomycetota > Mycobacterium)
The steps and any description are KEGG's general ones. This genome's genes are matched to them by orthology.
Class: Genetic Information Processing > Replication and repair

## Genes
ERDMAN_2410: hypothetical protein [K02342; EC 2.7.7.7]
dnaQ (ERDMAN_4065): DNA polymerase III subunit epsilon [K02342; EC 2.7.7.7]
dnaE (ERDMAN_1722): DNA polymerase III subunit alpha [K02337; EC 2.7.7.7]
dnaZX (ERDMAN_4075): DNA polymerase III subunits gamma and tau [K02343; EC 2.7.7.7]
ERDMAN_3990: DNA polymerase III subunit delta' [K02341; EC 2.7.7.7]
ERDMAN_2654: hypothetical protein [K02340; EC 2.7.7.7]
dnaN (ERDMAN_0002): DNA polymerase III subunit beta [K02338; EC 2.7.7.7]
dnaB (ERDMAN_0067): replicative DNA helicase [K02314; EC 5.6.2.3]
dnaG (ERDMAN_2573): DNA primase [K02316; EC 2.7.7.101]
ssb (ERDMAN_0063): single-strand DNA-binding protein [K03111]
ERDMAN_2726: hypothetical protein [K03111]
ERDMAN_2449: bifunctional RNase H/acid phosphatase [K22316; EC 3.1.26.4, 3.1.3.73]
rnhB (ERDMAN_3183): ribonuclease HII [K03470; EC 3.1.26.4]
polA (ERDMAN_1790): DNA polymerase I [K02335; EC 2.7.7.7]
ligA (ERDMAN_3303): NAD-dependent DNA ligase [K01972; EC 6.5.1.2]
